One subsystem of AGORA2 Escherichia coli MS 85 1, a genome-scale metabolic model of Escherichia coli MS 85 1, version 2.01: 3 reactions and 2 genes.

1. 3-oxoadipyl-CoA thiolase, EC 2.3.1.174
   CoA + 3-Oxoadipyl-CoA → Acetyl-CoA + Succinyl-CoA  (cytosol)

2. 1,2-dihydrodihydroxybenzoate dehydrogenase, EC 1.3.1.25
   cis-1,2-dihydroxycyclohexa-3,5-diene-1-carboxylate + NAD+ → Catechol + CO2 + H+ + NADH  (cytosol)
   Genes: WP_000347660.1

3. benzoylformate carboxy-lyase
   Benzoylformate + H+ ⇌ Benzaldehyde + CO2  (cytosol)
   Genes: HMPREF9350_RS22850

Genes: WP_000347660.1, HMPREF9350_RS22850

Subsystem: Benzoate degradation